# Cardiolipin Biosynthesis CL(12:0/i-13:0/i-18:0/i-22:0) (SMP0267872)

Organism: Mus musculus
Category: Metabolite Pathway / Metabolic

## Summary
Cardiolipin (CL) is an important component of the inner mitochondrial membrane where it constitutes about 20% of the total lipid composition. It is essential for the optimal function of numerous enzymes that are involved in mitochondrial energy metabolism (Wikipedia). Cardiolipin biosynthesis occurs mainly in the mitochondria, but there also exists an alternative synthesis route for CDP-diacylglycerol that takes place in the endoplasmic reticulum. This second route may supplement this pathway. All membrane-localized enzymes are coloured dark green in the image. First, dihydroxyacetone phosphate (or glycerone phosphate) from glycolysis is used by the cytosolic enzyme glycerol-3-phosphate dehydrogenase [NAD(+)] to synthesize sn-glycerol 3-phosphate. Second, the mitochondrial outer membrane enzyme glycerol-3-phosphate acyltransferase esterifies an acyl-group to the sn-1 position of sn-glycerol 3-phosphate to form 1-acyl-sn-glycerol 3-phosphate (lysophosphatidic acid or LPA). Third, the enzyme 1-acyl-sn-glycerol-3-phosphate acyltransferase converts LPA into phosphatidic acid (PA or 1,2-diacyl-sn-glycerol 3-phosphate) by esterifying an acyl-group to the sn-2 position of the glycerol backbone. PA is then transferred to the inner mitochondrial membrane to continue cardiolipin synthesis. Fourth, magnesium-dependent phosphatidate cytidylyltransferase catalyzes the conversion of PA into CDP-diacylglycerol. Fifth, CDP-diacylglycerol--glycerol-3-phosphate 3-phosphatidyltransferase synthesizes phosphatidylglycerophosphate (PGP). Sixth, phosphatidylglycerophosphatase and protein-tyrosine phosphatase dephosphorylates PGP to form phosphatidylglycerol (PG). Last, cardiolipin synthase catalyzes the synthesis of cardiolipin by transferring a phosphatidyl group from a second CDP-diacylglycerol to PG. It requires a divalent metal cation cofactor.

## Reactions among these elements
1. Dihydroxyacetone phosphate + NADH => Glycerol 3-phosphate + NAD; enzyme: Glycerol-3-phosphate dehydrogenase [NAD(+)], cytoplasmic (Gpd1)
2. Lauroyl-CoA + Glycerol 3-phosphate => Coenzyme A + LysoPA(12:0/0:0); enzyme: Glycerol-3-phosphate acyltransferase (Gpam), glycerol-3-phosphate acyltransferase

## Proteins
Glycerol-3-phosphate dehydrogenase [NAD(+)], cytoplasmic (Gpd1, P13707); Glycerol-3-phosphate dehydrogenase [NAD(+)], cytoplasmic (Gpd1, Q5DTS5); 1-Acyl-sn-glycerol-3-phosphate acyltransferase epsilon (Agpat5, Q9D1E8); 1-acyl-sn-glycerol-3-phosphate acyltransferase epsilon (Agpat5, Q8CGN6); Phosphatidate cytidylyltransferase 2 (Cds2, Q99L43); Phosphatidate cytidylyltransferase 2 (Cds2, Q6NSU1); CDP-diacylglycerol--glycerol-3-phosphate 3-phosphatidyltransferase, mitochondrial (Pgs1, Q8BHF7); CDP-diacylglycerol--glycerol-3-phosphate 3-phosphatidyltransferase, mitochondrial (Pgs1, Q8R4R7); Phosphatidylglycerophosphatase and protein-tyrosine phosphatase 1 (Ptpmt1, Q66GT5); Phosphatidylglycerophosphatase and protein-tyrosine phosphatase 1 (Ptpmt1, Q9D622); Glycerol-3-phosphate acyltransferase; Cardiolipin synthase

## Genes in the diagram
Gpam, Crls1

## Metabolites
CDP-DG(i-18:0/i-22:0); Coenzyme A; Cytidine monophosphate; Cytidine triphosphate; Dihydroxyacetone phosphate; Glycerol 3-phosphate; Hydrogen Ion; Isotridecanoyl-CoA; Lauroyl-CoA; LysoPA(12:0/0:0); NAD; NADH; PG(16:0/16:0); Phosphate; Pyrophosphate; Water

## References
PMID 3027100, PMID 3755721, PMID 3015943, PMID 1721057, PMID 16682971, PMID 16141072